One subsystem of GCA_003086385 (mjrimon/Sulfolobus-panGEM), a genome-scale metabolic model of an organism or community that the file does not name: 22 reactions and 2 genes.
The model file names no subsystems; reactions are grouped by the subsystem or pathway that their identifiers have in BiGG, VMH, KEGG or MetaCyc, so a group may be only a fragment of its pathway.

reaction | equation | compartment | EC | gene rule | PMID
(S)-3-Hydroxybutanoyl-CoA:NAD+ oxidoreductase | NAD + (S)-3-Hydroxybutyryl-CoA <=> H+ + NADH + Acetoacetyl-CoA | cytosol | 1.1.1.35 | gp_WP_011278437_1 | -
(S)-3-Hydroxybutanoyl-CoA hydro-lyase | (S)-3-Hydroxybutyryl-CoA <=> H2O + Crotonyl-CoA | cytosol | 4.2.1.55 | gp_WP_011278446_1 | -
(3R)-3-Hydroxybutanoyl-CoA hydro-lyase | (R)-3-Hydroxybutanoyl-CoA <=> H2O + Crotonyl-CoA | cytosol | 4.2.1.55 | gp_WP_011278446_1 | -
rxn03874 | H+ + H2O + Crotonyl-CoA <=> 3-Hydroxybutanoyl-CoA | cytosol | 4.2.1.55 | gp_WP_011278446_1 | -
(S)-3-Hydroxyhexadecanoyl-CoA:NAD+ oxidoreductase | NAD + (S)-3-Hydroxyhexadecanoyl-CoA <=> H+ + NADH + 3-Oxopalmitoyl-CoA | cytosol | 1.1.1.35 | gp_WP_011278437_1 | -
(S)-3-Hydroxydodecanoyl-CoA:NAD+ oxidoreductase | NAD + (S)-3-Hydroxydodecanoyl-CoA <=> H+ + NADH + 3-Oxododecanoyl-CoA | cytosol | 1.1.1.35 | gp_WP_011278437_1 | -
(S)-Hydroxydecanoyl-CoA:NAD+ oxidoreductase | NAD + (S)-Hydroxydecanoyl-CoA <=> H+ + NADH + 3-Oxodecanoyl-CoA | cytosol | 1.1.1.35 | gp_WP_011278437_1 | -
(S)-Hydroxyoctanoyl-CoA:NAD+ oxidoreductase | NAD + (S)-Hydroxyoctanoyl-CoA <=> H+ + NADH + 3-Oxooctanoyl-CoA | cytosol | 1.1.1.35 | gp_WP_011278437_1 | -
(S)-Hydroxyhexanoyl-CoA:NAD+ oxidoreductase | NAD + (S)-Hydroxyhexanoyl-CoA <=> H+ + NADH + 3-Oxohexanoyl-CoA | cytosol | 1.1.1.35 | gp_WP_011278437_1 | -
3alpha,7alpha,24-trihydroxy-5beta-cholestanoyl-CoA:NAD+ oxidoreductase | NAD + 3alpha,7alpha,24-Trihydroxy-5beta-cholestanoyl-CoA <=> H+ + NADH + 3alpha,7alpha-Dihydroxy-5beta-24-oxocholestanoyl-CoA | cytosol | 1.1.1.35 | gp_WP_011278437_1 | -
3alpha,7alpha,12alpha,24-tetrahydroxy-5beta-cholestanoyl-CoA:NAD+ oxidoreductase | NAD + 3alpha,7alpha,12alpha,24-Tetrahydroxy-5beta-cholestanoyl-CoA <=> H+ + NADH + 3alpha,7alpha,12alpha-Trihydroxy-5beta-24-oxocholestanoyl-CoA | cytosol | 1.1.1.35 | gp_WP_011278437_1 | -
3alpha,7alpha,12alpha,24-tetrahydroxy-5beta-cholestanoyl-CoA:NAD+ oxidoreductase | NAD + (24R,25R)-3alpha,7alpha,12alpha,24-Tetrahydroxy-5beta-cholestan-26- oyl-CoA <=> H+ + NADH + 3alpha,7alpha,12alpha-Trihydroxy-5beta-24-oxocholestanoyl-CoA | cytosol | 1.1.1.35 | gp_WP_011278437_1 | -
(3S)-3-Hydroxyacyl-CoA:NAD+ oxidoreductase | NAD + (Hydroxymethylphenyl)succinyl-CoA <=> H+ + NADH + Benzoylsuccinyl-CoA | cytosol | 1.1.1.35 | gp_WP_011278437_1 | -
(S)-3-hydroxyacyl-CoA:NAD+ oxidoreductase | H+ + NADH + 3-Oxoadipyl-CoA => NAD + (3S)-3-Hydroxyadipyl-CoA | cytosol | 1.1.1.35 | gp_WP_011278437_1 | -
(3S)-3-Hydroxyacyl-CoA:NAD+ oxidoreductase | NAD + (S)-3-Hydroxyacyl-CoA <=> H+ + NADH + 3-Oxoacyl-CoA | cytosol | 1.1.1.35 | gp_WP_011278437_1 | -
(S)-3-Hydroxytetradecanoyl-CoA:NAD+ oxidoreductase | H+ + NADH + 3-Oxotetradecanoyl-CoA => NAD + (S)-3-Hydroxytetradecanoyl-CoA | cytosol | 1.1.1.35 | gp_WP_011278437_1 | -
rxn07680 | NAD + 3-Hydroxy-OPC8-CoA <=> H+ + NADH + 3-Oxo-OPC8-CoA | cytosol | 1.1.1.35 | gp_WP_011278437_1 | -
rxn07684 | NAD + 3-Hydroxy-OPC6-CoA <=> H+ + NADH + 3-Oxo-OPC6-CoA | cytosol | 1.1.1.35 | gp_WP_011278437_1 | -
rxn07688 | NAD + 3-Hydroxy-OPC4-CoA <=> H+ + NADH + 3-Oxo-OPC4-CoA | cytosol | 1.1.1.35 | gp_WP_011278437_1 | -
3-hydroxy-5-methylhex-4-enoyl-CoA:NAD+ oxidoreductase | NAD + 3-Hydroxy-5-methylhex-4-enoyl-CoA <=> H+ + NADH + 5-Methyl-3-oxo-4-hexenoyl-CoA | cytosol | 1.1.1.35 | gp_WP_011278437_1 | -
3-hydroxyacyl-CoA dehydrogenase (3-oxooctadecanoyl-CoA) | NAD + (S)-3-Hydroxyoctadecanoyl-CoA => H+ + NADH + 3-Oxostearoyl-CoA | cytosol | 1.1.1.35 | gp_WP_011278437_1 | -
3-Hydroxy-2-methylpropanoate:NAD+ oxidoreductase | NAD + (2R)-3-hydroxy-2-methylpropanoate <=> H+ + NADH + (2S)-2-methyl-3-oxopropanoate | cytosol | 1.1.1.35 | gp_WP_011278437_1 | -

Subsystem: L-glutamate degradation V (via hydroxyglutarate)